One subsystem of AGORA2 Streptococcus gallolyticus subsp gallolyticus TX20005, a genome-scale metabolic model of Streptococcus gallolyticus subsp gallolyticus TX20005, version 2.01: 26 reactions and 25 genes.

1. alcophosphamide:NAD+ oxidoreductase
   Aldophosphamide + H+ + NADH <=> Alcophosphamide + NAD+  (cytosol)
   Genes: HMPREF9352_RS01045 or FOC63_RS03345 [WP_009855117.1] or HMPREF9352_RS09225 or FOC63_RS07350 [WP_009853728.1]

2. 2-carboxybenzaldehyde dehydrogenase
   H2O + NAD+ + o-Formylbenzoic acid <=> 2 H+ + NADH + Phthalate  (cytosol)
   Genes: FOC63_RS09875 [WP_009854221.1] or HMPREF9352_RS05485

3. Cyclohexylamine:oxygen oxidoreductase (deaminating)
   Cyclohexylamine + H2O + O2 => Cyclohexanone + Hydrogen peroxide + Ammonium  (cytosol)
   Genes: FOC63_RS02385 [WP_009854931.1] or HMPREF9352_RS09240

4. (1-Hydroxycyclohexan-1-yl)acetyl-CoA cyclohexanone-lyase
   (1-Hydroxycyclohexan-1-yl)acetyl-CoA <=> Acetyl-CoA + Cyclohexanone + H+  (cytosol)
   Genes: FOC63_RS03285 [WP_009855105.1] or HMPREF9352_RS10135

5. cis-3-Chloro-2-propene-1-ol:NAD+ oxidoreductase
   cis-3-Chloro-2-propene-1-ol + NAD+ <=> cis-3-Chloroallyl aldehyde + H+ + NADH  (cytosol)
   Genes: HMPREF9352_RS01045 or FOC63_RS03345 [WP_009855117.1] or HMPREF9352_RS09225 or FOC63_RS07350 [WP_009853728.1]

6. Cyromazine hydrolase
   Cyclopropylmelamine + H2O + H+ <=> N-Cyclopropylammeline + Ammonium  (cytosol)
   Genes: HMPREF9352_RS09030

7. N-Cyclopropylammeline Hydrolase
   N-Cyclopropylammeline + H2O + H+ <=> N-Cyclopropylammelide + Ammonium  (cytosol)
   Genes: HMPREF9352_RS09030

8. N-Cyclopropylammelide Hydrolase
   N-Cyclopropylammelide + H2O + H+ <=> Cyanuric acid + Cyclopropylamine  (cytosol)
   Genes: HMPREF9352_RS09030

9. Dichloromethane chloride-lyase (chloride-hydrolysing)
   Dichloromethane + H2O <=> 2 Hydrochloric Acid + formaldehyde  (cytosol)
   Genes: HMPREF9352_RS04980 or FOC63_RS09350 [WP_009854117.1]

10. formaldehyde:NAD+ oxidoreductase (mycothiol-formylating)
   formaldehyde + Mycothiol + NAD+ <=> H+ + NADH + S-Formylmycothiol  (cytosol)
   Genes: HMPREF9352_RS05485 or FOC63_RS09875 [WP_009854221.1]

11. 5-deoxy-5-fluorocytidine aminohydrolase
   5-Deoxy-5-fluorocytidine + H2O + H+ <=> 5-Deoxy-5-fluorouridine + Ammonium  (cytosol)
   Genes: HMPREF9352_RS02915

12. 5-fluorouridine monophosphate:diphosphate phospho-alpha-D-ribosyl-transferase
   5-Fluorouracil + H+ + 5-Phospho-alpha-D-ribose 1-diphosphate <=> 5-Fluorouridine monophosphate + Diphosphate  (cytosol)
   Genes: HMPREF9352_RS00075 or purF [WP_003062799.1] or FOC63_RS06530 [WP_009853576.1]

13. Trichloroethanol:NAD+ Oxidoreductase, EC 1.1.1.1
   Chloral Hydrate + H+ + NADH => Trichloroethanol + H2O + NAD+  (cytosol)
   Genes: HMPREF9352_RS01045 or FOC63_RS03345 [WP_009855117.1] or HMPREF9352_RS09225 or FOC63_RS07350 [WP_009853728.1]

14. 4-Hydroxymethylsalicylaldehyde: NAD+ Oxidoreductase
   2-Hydroxy-4-hydroxymethyl-benzaldehyde + H2O + NAD+ <=> 4-Hydroxymethylsalicylate + 2 H+ + NADH  (cytosol)
   Genes: HMPREF9352_RS05485 or FOC63_RS09875 [WP_009854221.1]

15. 1-Hydroxy-2-naphthaldehyde: NAD+ Oxidoreductase
   1-Hydroxy-2-naphthaldehyde + H2O + NAD+ <=> 1-Hydroxy-2-naphthoate + 2 H+ + NADH  (cytosol)
   Genes: FOC63_RS09875 [WP_009854221.1] or HMPREF9352_RS05485

16. 4-hydroxy-5-phenyltetrahydro-1,3-oxazin-2-one:NAD+ oxidoreductase
   4-Hydroxy-5-phenyltetrahydro-1,3-oxazin-2-one + NAD+ <=> 5-Phenyl-1,3-oxazinane-2,4-dione + H+ + NADH  (cytosol)
   Genes: FOC63_RS07350 [WP_009853728.1] or HMPREF9352_RS09225 or FOC63_RS03345 [WP_009855117.1] or HMPREF9352_RS01045

17. ATP:5-methyldeoxycytidine-5-phosphate phosphotransferase
   ATP + Deoxy-5-methylcytidylate <=> 5-Methyldeoxycytidine diphosphate + ADP  (cytosol)
   Genes: pyrH [WP_009854717.1]

18. 3-Methylsalicylaldehyde: NAD+ Oxidoreductase
   H2O + 2-Hydroxy-3-methylbenzaldehyde + NAD+ <=> 3-Methylsalicylate + 2 H+ + NADH  (cytosol)
   Genes: FOC63_RS09875 [WP_009854221.1] or HMPREF9352_RS05485

19. 1-Naphthaldehyde: NAD+ Oxidoreductase
   1-Naphthaldehyde + H2O + NAD+ <=> alpha-Naphthoic acid + 2 H+ + NADH  (cytosol)
   Genes: FOC63_RS09875 [WP_009854221.1] or HMPREF9352_RS05485

20. 2-Naphthaldehyde: NAD+ Oxidoreductase
   2-Naphthaldehyde + H2O + NAD+ <=> beta-Naphthoic acid + 2 H+ + NADH  (cytosol)
   Genes: FOC63_RS09875 [WP_009854221.1] or HMPREF9352_RS05485

21. 2-phenyl-1,3-propanediol monocarbamate:NAD+ oxidoreductase
   2-Phenyl-1,3-propanediol monocarbamate + NAD+ <=> 3-Carbamoyl-2-phenylpropionaldehyde + H+ + NADH  (cytosol)
   Genes: HMPREF9352_RS09225 or FOC63_RS07350 [WP_009853728.1] or HMPREF9352_RS01045 or FOC63_RS03345 [WP_009855117.1]

22. ATP:streptomycin 6-phosphotransferase
   ATP + Streptomycin <=> ADP + Streptomycin 6-phosphate  (cytosol)
   Genes: HMPREF9352_RS02280 or FOC63_RS06635 [WP_009853584.1]

23. Triacetolactone lactonohydrolase
   H2O + Triacetate lactone <=> Triacetate  (cytosol)
   Genes: HMPREF9352_RS00810

24. trans-3-Chloro-2-propene-1-ol:NAD+ oxidoreductase
   NAD+ + trans-3-Chloro-2-propene-1-ol <=> H+ + NADH + trans-3-Chloroallyl aldehyde  (cytosol)
   Genes: HMPREF9352_RS01045 or FOC63_RS03345 [WP_009855117.1] or HMPREF9352_RS09225 or FOC63_RS07350 [WP_009853728.1]

25. 6-thioinosine 5-monophosphate:NAD+ oxidoreductase
   6-Thioinosine 5-monophosphate + H2O + NAD+ <=> 6-Thioxanthine 5-monophosphate + H+ + NADH  (cytosol)
   Genes: guaB [WP_009855215.1]

26. ATP:viomycin O-phosphotransferase
   ATP + Viomycin <=> ADP + H+ + O-Phosphoviomycin  (cytosol)
   Genes: HMPREF9352_RS07975 or FOC63_RS08190 [WP_009853897.1] or FOC63_RS03925 [WP_009855225.1]

Genes: HMPREF9352_RS01045, FOC63_RS03345, HMPREF9352_RS09225, FOC63_RS07350, FOC63_RS09875, HMPREF9352_RS05485, FOC63_RS02385, HMPREF9352_RS09240, HMPREF9352_RS09030, HMPREF9352_RS04980, FOC63_RS09350, HMPREF9352_RS02915, HMPREF9352_RS00075, purF, FOC63_RS06530, FOC63_RS03285, HMPREF9352_RS10135, pyrH, HMPREF9352_RS02280, FOC63_RS06635, HMPREF9352_RS00810, guaB, HMPREF9352_RS07975, FOC63_RS08190, FOC63_RS03925

Subsystem: Xenobiotics metabolism